85963.7 (emmamglass/PATHGENN): Phenylalanine metabolism
Organism: Helicobacter pylori J99
6 reactions and 7 genes.
The model file names no subsystems; reactions are grouped by the subsystem or pathway that their identifiers have in BiGG, VMH, KEGG or MetaCyc, so a group may be only a fragment of its pathway.
The model names genes by KEGG entries, such as mdv:C5Q96_00430. These are probably homologs, not this organism's own genes.

reaction | equation | compartment | EC | gene rule | PMID
Phenylalanine Transaminase | Phenylpyruvate + L-Glutamate ⇌ L-Phenylalanine + 2-Oxoglutarate | cytosol | 2.6.1.1, 2.6.1.5, 2.6.1.57 | mdv:C5Q96_00430 or hpj:jhp_0615 | -
2-phenylacetamide amidohydrolase | 2-Phenylacetamide + H2O + H+ ⇌ PACT + NH3 | cytosol | 3.5.1.4 | hpj:jhp_0279 or vei:Veis_0353 | -
Phenylacetate-Coa Ligase | ATP + CoA + PACT → Phenylacetyl-CoA + PPi + AMP + 2 H+ | cytosol | 6.2.1.30 | dwd:DSCW_47150 | -
2-hydroxy-6-ketononotrienedioate hydrolase | 2-Hydroxy-6-ketononatrienedioate + H2O → Oxopent-4-enoate + H+ + Fumarate | cytosol | 3.7.1.-, 3.7.1.14 | crx:CRECT_1183 | -
2-oxopent-4-enoate hydratase | Oxopent-4-enoate + H2O ⇌ 4-Hydroxy-2-oxovalerate | cytosol | 4.2.1.80 | ebw:BWG_0239 | -
2-Hydroxy-6-Oxonona-2,4-Diene-1,9-Dioate Succinylhydrolase | 2-Hydroxy-6-oxonona-2,4-diene-1,9-dioate + H2O → Succinate + H+ + Oxopent-4-enoate | cytosol | 3.7.1.-, 3.7.1.14 | crx:CRECT_1183 | -